A KEGG organism pathway
Organism: Gordonia sp. SMJS1 (Prokaryotes > Bacteria > Actinomycetota > Gordonia)
Derived from the reference map by orthology, which does not show that the pathway is active here.
Only part of this genome's gene assignments is listed here.

[Reaction sequence 1]
1) D-Glucose 1-phosphate => dTDP-glucose. dTTP + D-Glucose 1-phosphate <=> Diphosphate + dTDP-glucose (R02328, EC 2.7.7.24). Catalysed by glucose-1-phosphate thymidylyltransferase: rfbA (QAD21_02795).
2) dTDP-glucose => dTDP-4-oxo-6-deoxy-D-glucose. dTDP-glucose <=> dTDP-4-oxo-6-deoxy-D-glucose + H2O (R06513, EC 4.2.1.46). Catalysed by dTDP-glucose 4,6-dehydratase: rfbB (QAD21_02790).
3) dTDP-4-oxo-6-deoxy-D-glucose <=> dTDP-4-dehydro-beta-L-rhamnose (R06514, EC 5.1.3.13). Catalysed by dTDP-4-dehydrorhamnose 3,5-epimerase: rfbC (QAD21_02800).
4) dTDP-4-dehydro-beta-L-rhamnose => dTDP-L-rhamnose. dTDP-L-rhamnose + NADP+ <=> dTDP-4-dehydro-beta-L-rhamnose + NADPH + H+ (R02777, EC 1.1.1.133). Catalysed by dTDP-4-dehydrorhamnose reductase: rfbD (QAD21_08895).

[Further reactions]
* UDP-glucose => UDP-glucuronate. UDP-glucose + H2O + 2 NAD+ <=> UDP-glucuronate + 2 NADH + 2 H+ (R00286, EC 1.1.1.22). Catalysed by UDPglucose 6-dehydrogenase: QAD21_05450, QAD21_21370.
* D-Glucose 1-phosphate <=> CDP-glucose. CTP + D-Glucose 1-phosphate <=> Diphosphate + CDP-glucose (R00956, EC 2.7.7.33). Catalysed by glucose-1-phosphate cytidylyltransferase: rfbF (QAD21_00625).
* GDP-mannose => GDP-4-dehydro-6-deoxy-D-mannose. GDP-mannose <=> GDP-4-dehydro-6-deoxy-D-mannose + H2O (R00888, EC 4.2.1.47). Catalysed by GDPmannose 4,6-dehydratase: gmd (QAD21_05460), gmd (QAD21_05585).
* D-Mannose 1-phosphate <=> GDP-mannose. GTP + D-Mannose 1-phosphate <=> Diphosphate + GDP-mannose (R00885, EC 2.7.7.13). Catalysed by mannose-1-phosphate guanylyltransferase: QAD21_08905.
* D-Glucose 1-phosphate <=> UDP-glucose. UTP + D-Glucose 1-phosphate <=> Diphosphate + UDP-glucose (R00289, EC 2.7.7.9). Catalysed by UTP--glucose-1-phosphate uridylyltransferase: QAD21_06840.
* N-Acetyl-alpha-D-glucosamine 1-phosphate => UDP-N-acetyl-alpha-D-glucosamine. UTP + N-Acetyl-alpha-D-glucosamine 1-phosphate <=> Diphosphate + UDP-N-acetyl-alpha-D-glucosamine (R00416, EC 2.7.7.23). Catalysed by bifunctional UDP-N-acetylglucosamine pyrophosphorylase / glucosamine-1-phosphate N-acetyltransferase: glmU (QAD21_07290).

The pathway described above: O-Antigen nucleotide sugar biosynthesis - Gordonia sp. SMJS1
KEGG pathway gos00541
Class: Metabolism > Glycan biosynthesis and metabolism

[Modules complete in this genome]
* dTDP-L-Rha biosynthesis, Glc-1P => dTDP-L-Rha (M00793)
